Path2Models BMID000000142615: Benzoate degradation
Organism: Eubacterium rectale M104/1
4 reactions and 5 genes.
The model assigns no subsystems; reactions are grouped by the KEGG pathway of their KEGG reaction, so a group may be only a fragment of its pathway. Arrows are two-way because the pipeline did not curate directions.

1. Acetyl-CoA:acetyl-CoA C-acetyltransferase, EC 2.3.1.16, 2.3.1.9
   CoA + acetoacetyl-CoA(4-) <-> 2 acetyl-CoA(4-)  (intracellular)
   Genes: ERE_22580
   KEGG R00238

2. 4-hydroxy-2-oxopentanoate pyruvate-lyase (acetaldehyde-forming), EC 4.1.3.39
   pyruvate + acetaldehyde <-> 4-hydroxy-2-oxopentanoate  (intracellular)
   Genes: ERE_05890 or ERE_18390
   KEGG R00750

3. (S)-3-Hydroxybutanoyl-CoA:NADP+ oxidoreductase, EC 1.1.1.157, 1.1.1.35
   H(+) + acetoacetyl-CoA(4-) + NADPH <-> (S)-3-hydroxybutanoyl-CoA(4-) + NADP(+)  (intracellular)
   Genes: ERE_22570
   KEGG R01976

4. (S)-3-Hydroxybutanoyl-CoA hydro-lyase, EC 4.2.1.-, 4.2.1.116, 4.2.1.17, 4.2.1.55
   H2O + crotonoyl-CoA(4-) <-> (S)-3-hydroxybutanoyl-CoA(4-)  (intracellular)
   Genes: ERE_20960
   KEGG R03026

Genes: ERE_22580, ERE_05890, ERE_18390, ERE_22570, ERE_20960